Cardiolipin Biosynthesis CL(14:0/14:0/18:0/26:1(9Z)) (PW008223)

Organism: Saccharomyces cerevisiae S288C
Source: YMDB

Proteins
Probable 1-acyl-sn-glycerol-3-phosphate acyltransferase (SLC1, YDL052C, P33333); Glycerol-3-phosphate O-acyltransferase 1 (GPT1, YBL011W, P32784); Glycerol-3-phosphate O-acyltransferase 2 (GPT2, YKR067W, P36148); Lysophospholipid acyltransferase (ALE1, YOR175C, Q08548); CDP-diacylglycerol--glycerol-3-phosphate 3-phosphatidyltransferase (PGS1, YCL004W, P25578); Phosphatidate cytidylyltransferase (CDS1, YBR029C, P38221); Cardiolipin synthase (CRD1, YDL142C, Q07560); Lipase 5 (TGL5, YOR081C, Q12043); Lipase 4 (TGL4, YKR089C, P36165); Phosphatidylglycerophosphatase GEP4, mitochondrial (GEP4, YHR100C, P38812); Taz1p (N1NWI7); Cld1p (N1P9W4); Mitochondrial distribution and morphology protein 35 (MDM35, YKL053C-A, O60200); Mitochondrial distribution and morphology protein 10 (MDM10, YAL010C, P18409); Maintenance of mitochondrial morphology protein 1 (MMM1, YLL006W, P41800); Mitochondrial distribution and morphology protein 34 (MDM34, YGL219C, P53083); Phosphatidate cytidylyltransferase, mitochondrial (TAM41, YGR046W, P53230); Protein UPS1, mitochondrial (UPS1, YLR193C, Q05776); Lysophosphatidic acid:oleoyl-CoA acyltransferase 1 (LOA1, YPR139C, Q06508); Mitochondrial distribution and morphology protein 12 (MDM12, YOL009C, Q92328)

Metabolites
Coenzyme A; Glycerol 3-phosphate; Pyrophosphate; LPA(16:0/0:0); Cytidine triphosphate; Palmityl-CoA; Dihydroxyacetone phosphate; Cytidine monophosphate; NADPH; NADP; hexadec-2-enoyl-CoA; palmitoyl-CoA; hydron; water; phosphate; PA(16:0/16:1(9Z)); CL(14:0/14:0/18:0/26:1(9Z)); 1-MLCL(0:0/14:0/14:0/18:0); 2-MLCL(14:0/14:0/18:0/0:0); CDP-DG(14:0/14:0); CDP-DG(18:0/26:1(9Z)); PA(14:0/14:0); PG(14:0/14:0); Glycerone phosphate; PGP(14:0/14:0)

Reactions of these enzymes among the pathway's metabolites
1. PA(14:0/14:0) + hydron + Cytidine triphosphate => Pyrophosphate + CDP-DG(14:0/14:0); enzyme: Phosphatidate cytidylyltransferase (CDS1), Phosphatidate cytidylyltransferase, mitochondrial (TAM41)
2. CDP-DG(14:0/14:0) + Glycerol 3-phosphate => PGP(14:0/14:0) + hydron + Cytidine monophosphate; enzyme: CDP-diacylglycerol--glycerol-3-phosphate 3-phosphatidyltransferase (PGS1)
3. PGP(14:0/14:0) + water => phosphate + PG(14:0/14:0); enzyme: Phosphatidylglycerophosphatase GEP4, mitochondrial (GEP4)
4. PG(14:0/14:0) + CDP-DG(18:0/26:1(9Z)) => Cytidine monophosphate + Hydrogen Ion + CL(14:0/14:0/18:0/26:1(9Z)); enzyme: Cardiolipin synthase (CRD1)
5. CL(14:0/14:0/18:0/26:1(9Z)) => 1-MLCL(0:0/14:0/14:0/18:0); enzyme: Cld1p (N1P9W4)
6. 2-MLCL(14:0/14:0/18:0/0:0) => CL(14:0/14:0/18:0/26:1(9Z)); enzyme: Taz1p (N1NWI7)